One subsystem of NT5003 (franciscozorrilla/melanie_screen_GEMs), a genome-scale metabolic model of an organism or community that the file does not name: 3 reactions and 4 genes.
The model file names no subsystems; reactions are grouped by the subsystem or pathway that their identifiers have in BiGG, VMH, KEGG or MetaCyc, so a group may be only a fragment of its pathway.

- ATP + Coenzyme A + Hexadecanoate (n-C16:0) -> AMP + Palmitoyl-CoA (n-C16:0CoA) + Diphosphate in the cytosol. Fatty acid  CoA ligase  hexadecanoate (EC 6.2.1.3), encoded by NZ_CP069563_1_1219 or NZ_CP069563_1_1669 or NZ_CP069563_1_2477 or NZ_CP069563_1_2897.
- ATP + Coenzyme A + Hexadecenoate (n-C16:1) -> AMP + Hexadecenoyl-CoA (n-C16:1CoA) + Diphosphate in the cytosol. Fatty acid  CoA ligase  hexadecenoate, encoded by NZ_CP069563_1_1219 or NZ_CP069563_1_1669 or NZ_CP069563_1_2897.
- ATP + Coenzyme A + Octadecenoate (n-C18:1) -> AMP + Octadecenoyl-CoA (n-C18:1CoA) + Diphosphate in the cytosol. Fatty acid  CoA ligase  octadecenoate, encoded by NZ_CP069563_1_1219 or NZ_CP069563_1_1669 or NZ_CP069563_1_2897.

Genes: NZ_CP069563_1_1219, NZ_CP069563_1_1669, NZ_CP069563_1_2477, NZ_CP069563_1_2897

Subsystem: Fatty acid activation